A KEGG organism pathway
Organism: Paracoccus sp. AK26 (Prokaryotes > Bacteria > Alphaproteobacteria > Paracoccus)
Derived from the reference map by orthology, which does not show that the pathway is active here.

Reaction sequence 1
1. Phosphoenolpyruvate + D-Erythrose 4-phosphate => 2-Dehydro-3-deoxy-D-arabino-heptonate 7-phosphate. Phosphoenolpyruvate + D-Erythrose 4-phosphate + H2O <=> 2-Dehydro-3-deoxy-D-arabino-heptonate 7-phosphate + Orthophosphate (R01826, EC 2.5.1.54). Catalysed by 3-deoxy-7-phosphoheptulonate synthase: FIU66_05810.
2. 2-Dehydro-3-deoxy-D-arabino-heptonate 7-phosphate => 3-Dehydroquinate. 2-Dehydro-3-deoxy-D-arabino-heptonate 7-phosphate <=> 3-Dehydroquinate + Orthophosphate (R03083, EC 4.2.3.4). Catalysed by 3-dehydroquinate synthase: FIU66_05905.
3. 3-Dehydroquinate <=> 3-Dehydroshikimate. 3-Dehydroquinate <=> 3-Dehydroshikimate + H2O (R03084, EC 4.2.1.10). Catalysed by 3-dehydroquinate dehydratase II: aroQ (FIU66_04410).
4. 3-Dehydroshikimate <=> Shikimate. Shikimate + NADP+ <=> 3-Dehydroshikimate + NADPH + H+ (R02413, EC 1.1.1.25). Catalysed by shikimate dehydrogenase: FIU66_00005.
5. Shikimate => Shikimate 3-phosphate. ATP + Shikimate <=> ADP + Shikimate 3-phosphate (R02412, EC 2.7.1.71). Catalysed by shikimate kinase: FIU66_05900.
6. Shikimate 3-phosphate <=> 5-O-(1-Carboxyvinyl)-3-phosphoshikimate. Phosphoenolpyruvate + Shikimate 3-phosphate <=> Orthophosphate + 5-O-(1-Carboxyvinyl)-3-phosphoshikimate (R03460, EC 2.5.1.19). Catalysed by 3-phosphoshikimate 1-carboxyvinyltransferase: aroA (FIU66_07880).
7. 5-O-(1-Carboxyvinyl)-3-phosphoshikimate => Chorismate. 5-O-(1-Carboxyvinyl)-3-phosphoshikimate <=> Chorismate + Orthophosphate (R01714, EC 4.2.3.5). Catalysed by chorismate synthase: aroC (FIU66_00505).

Reaction sequence 2
1. Chorismate => Anthranilate. Chorismate + Ammonia <=> Anthranilate + Pyruvate + H2O (R00985, EC 4.1.3.27). Catalysed by anthranilate synthase component I: FIU66_04605; anthranilate synthase component II: FIU66_04585. Alternatively: Chorismate + L-Glutamine <=> Anthranilate + Pyruvate + L-Glutamate (R00986, EC 4.1.3.27). Catalysed by anthranilate synthase component I: FIU66_04605; anthranilate synthase component II: FIU66_04585.
2. Anthranilate <=> N-(5-Phospho-D-ribosyl)anthranilate. N-(5-Phospho-D-ribosyl)anthranilate + Diphosphate <=> Anthranilate + 5-Phospho-alpha-D-ribose 1-diphosphate (R01073, EC 2.4.2.18). Catalysed by anthranilate phosphoribosyltransferase: trpD (FIU66_04580).
3. N-(5-Phospho-D-ribosyl)anthranilate <=> 1-(2-Carboxyphenylamino)-1-deoxy-D-ribulose 5-phosphate (R03509, EC 5.3.1.24). Catalysed by phosphoribosylanthranilate isomerase: FIU66_06315.
4. 1-(2-Carboxyphenylamino)-1-deoxy-D-ribulose 5-phosphate <=> Indoleglycerol phosphate. 1-(2-Carboxyphenylamino)-1-deoxy-D-ribulose 5-phosphate <=> Indoleglycerol phosphate + CO2 + H2O (R03508, EC 4.1.1.48). Catalysed by indole-3-glycerol phosphate synthase: trpC (FIU66_06205).
5. Indoleglycerol phosphate <=> L-Tryptophan. L-Serine + Indoleglycerol phosphate <=> L-Tryptophan + D-Glyceraldehyde 3-phosphate + H2O (R02722, EC 4.2.1.20). Catalysed by tryptophan synthase alpha chain: FIU66_08835; tryptophan synthase beta chain: trpB (FIU66_06325).

Reaction sequence 3
1. Chorismate <=> Prephenate (R01715, EC 5.4.99.5). Catalysed by chorismate mutase: FIU66_03225.
2. Prephenate => Phenylpyruvate. Prephenate <=> Phenylpyruvate + H2O + CO2 (R01373, EC 4.2.1.51). Catalysed by prephenate dehydratase: FIU66_08295.
3. Phenylpyruvate <=> L-Phenylalanine. L-Phenylalanine + 2-Oxoglutarate <=> Phenylpyruvate + L-Glutamate (R00694, EC 2.6.1.1, 2.6.1.9). Catalysed by aspartate aminotransferase: FIU66_17430, FIU66_06085; aspartate aminotransferase: FIU66_12460; histidinol-phosphate aminotransferase: FIU66_02120, FIU66_08455.

Further reactions
Prephenate <=> 3-(4-Hydroxyphenyl)pyruvate. Prephenate + NAD+ <=> 3-(4-Hydroxyphenyl)pyruvate + CO2 + NADH + H+ (R01728, EC 1.3.1.12). Catalysed by cyclohexadieny/prephenate dehydrogenase: FIU66_08460.
3-(4-Hydroxyphenyl)pyruvate <=> L-Tyrosine. L-Tyrosine + 2-Oxoglutarate <=> 3-(4-Hydroxyphenyl)pyruvate + L-Glutamate (R00734, EC 2.6.1.1, 2.6.1.9). Catalysed by aspartate aminotransferase: FIU66_17430, FIU66_06085; aspartate aminotransferase: FIU66_12460; histidinol-phosphate aminotransferase: FIU66_02120, FIU66_08455.
L-Arogenate => L-Tyrosine. L-Arogenate + NAD+ <=> L-Tyrosine + CO2 + NADH + H+ (R00732, EC 1.3.1.43). Catalysed by cyclohexadieny/prephenate dehydrogenase: FIU66_08460.
L-Arogenate => L-Phenylalanine. L-Arogenate <=> L-Phenylalanine + H2O + CO2 (R00691, EC 4.2.1.51). Catalysed by prephenate dehydratase: FIU66_08295.
Indoleglycerol phosphate <=> Indole. Indoleglycerol phosphate <=> Indole + D-Glyceraldehyde 3-phosphate (R02340, EC 4.2.1.20). Catalysed by tryptophan synthase alpha chain: FIU66_08835; tryptophan synthase beta chain: trpB.
Indole => L-Tryptophan. L-Serine + Indole <=> L-Tryptophan + H2O (R00674, EC 4.2.1.20). Catalysed by tryptophan synthase alpha chain: FIU66_08835; tryptophan synthase beta chain: trpB.

This pathway is Phenylalanine, tyrosine and tryptophan biosynthesis - Paracoccus sp. AK26.
KEGG pathway paak00400
Class: Metabolism > Amino acid metabolism

Modules complete in this genome
Shikimate pathway, phosphoenolpyruvate + erythrose-4P => chorismate (M00022)
Tryptophan biosynthesis, chorismate => tryptophan (M00023)
